Transport, Mitochondrial in an organism or community that the file does not name
Subsystem of Skeletal Muscle ['T3(81374)'] (ACabbia/tissueModels-distance), a genome-scale metabolic model of an organism or community that the file does not name. It holds 101 reactions and 27 genes.
The model file names no subsystems; reactions are grouped by the subsystem or pathway that their identifiers have in BiGG, VMH, KEGG or MetaCyc, so a group may be only a fragment of its pathway.

reaction | equation | compartment | EC | gene rule | PMID
r1146: Biosynthesis of steroids Enzyme catalyzed | 4alpha-methylzymosterol + S-adenosyl-L-homocysteine + H+ ⇌ S-adenosyl-L-methionine + zymosterol | endoplasmic reticulum | - | - | -
10FTHFtm: 10-Formyltetrahydrofolate mitochondrial transport via diffusion | 10-formyltetrahydrofolate(2-) [cytoplasm] ⇌ 10-formyltetrahydrofolate(2-) [mitochondrion] | several | - | - | -
3AIBtm: 3-amino-isobutyrate transport, mitochondrial | (S)-3-aminoisobutyric acid [mitochondrion] → (S)-3-aminoisobutyric acid [cytoplasm] | several | - | - | -
3MOPt2im: 3-Methyl-2-oxopentanoate mitochondrial transport via proton symport | 3-methyl-2-oxovalerate [cytoplasm] + H+ [cytoplasm] → 3-methyl-2-oxovalerate [mitochondrion] + H+ [mitochondrion] | several | - | - | -
4ABUTtm: 4-aminobutanoate mitochondrial transport via diffusion | gamma-aminobutyric acid [cytoplasm] ⇌ gamma-aminobutyric acid [mitochondrion] | several | - | - | -
4MOPt2im: 4-methyl-2-oxopentanoate mitochondrial transport  via proton symport | 4-methyl-2-oxopentanoate [cytoplasm] + H+ [cytoplasm] → 4-methyl-2-oxopentanoate [mitochondrion] + H+ [mitochondrion] | several | - | - | -
AACTtm: Aminoacetone transport (mitochondrial) | ammonioacetone [mitochondrion] → ammonioacetone [cytoplasm] | several | - | - | -
ACACt2m: Acetoacetate mitochondrial transport via H+ symport | acetoacetate [cytoplasm] + H+ [cytoplasm] → acetoacetate [mitochondrion] + H+ [mitochondrion] | several | - | HGNC:10922 | -
r1464: Active transport | acetoacetate [cytoplasm] + pyruvate [mitochondrion] ⇌ acetoacetate [mitochondrion] + pyruvate [cytoplasm] | several | - | - | -
PYRt2m: pyruvate mitochondrial transport via proton symport | H+ [cytoplasm] + pyruvate [cytoplasm] → H+ [mitochondrion] + pyruvate [mitochondrion] | several | - | HGNC:10922 | -
ACALDtm: acetaldehyde mitochondrial diffusion | acetaldehyde [mitochondrion] ⇌ acetaldehyde [cytoplasm] | several | - | - | -
ACETONEt2m: acetone mitochondrial transport via proton symport | Acetone [cytoplasm] + H+ [cytoplasm] → Acetone [mitochondrion] + H+ [mitochondrion] | several | - | HGNC:10922 | -
r0927: Free diffusion | Acetone [mitochondrion] ⇌ Acetone [extracellular space] | several | - | - | -
ACRNtm: O-acetylcarnintine transport into mitochondria via diffusion | O-acetyl-L-carnitine [cytoplasm] → O-acetyl-L-carnitine [mitochondrion] | several | - | HGNC:1421 | -
ACt2m: acetate mitochondrial transport via proton symport | acetate [cytoplasm] + H+ [cytoplasm] ⇌ acetate [mitochondrion] + H+ [mitochondrion] | several | - | - | -
ADNtm: adenosine facilated transport in mitochondria | adenosine [cytoplasm] ⇌ adenosine [mitochondrion] | several | - | HGNC:11003 | -
AMETt2m: S-Adenosyl-L-methionine reversible transport, mitochondrial | S-adenosyl-L-homocysteine [mitochondrion] + S-adenosyl-L-methionine [cytoplasm] ⇌ S-adenosyl-L-homocysteine [cytoplasm] + S-adenosyl-L-methionine [mitochondrion] | several | - | HGNC:20661 | -
ARGtm: arginine mitochondrial transport via ornithine carrier | L-argininium(1+) [cytoplasm] + H+ [mitochondrion] ⇌ L-argininium(1+) [mitochondrion] + H+ [cytoplasm] | several | - | HGNC:10985 or HGNC:22921 | -
ASNtm: L-asparagine transport, mitochondrial | L-asparagine [cytoplasm] → L-asparagine [mitochondrion] | several | - | - | -
BALAtmr: Beta-alanine reversible mitochondrial transport (diffusion) | beta-alanine [cytoplasm] ⇌ beta-alanine [mitochondrion] | several | - | - | -
BHBtm: (R)-3-Hydroxybutanoate mitochondrial transport via H+ symport | (R)-3-hydroxybutyrate [cytoplasm] + H+ [cytoplasm] ⇌ (R)-3-hydroxybutyrate [mitochondrion] + H+ [mitochondrion] | several | - | - | -
BTNt2m: Biotin reversible transport via proton symport, mitochondria | biotinate [cytoplasm] + H+ [cytoplasm] ⇌ biotinate [mitochondrion] + H+ [mitochondrion] | several | - | HGNC:10922 | -
BUTt2m: Butyrate mitochondrial transport via proton symport, reversible | butyrate [cytoplasm] + H+ [cytoplasm] ⇌ butyrate [mitochondrion] + H+ [mitochondrion] | several | - | HGNC:10922 | -
CDPDAGtm: intracellular transport | CDP-diacylglycerol(2-) [cytoplasm] ⇌ CDP-diacylglycerol(2-) [mitochondrion] | several | - | - | -
CHLtm: choline transport via diffusion (cytosol to mitochondria) | choline [cytoplasm] ⇌ choline [mitochondrion] | several | - | - | -
CHSTEROLt2: cholesterol intracellular transport | cholesterol [endoplasmic reticulum] ⇌ cholesterol [mitochondrion] | several | - | - | -
CO2tm: CO2 transport (diffusion), mitochondrial | CO2 [cytoplasm] ⇌ CO2 [mitochondrion] | several | - | - | -
CYTDtm: cytidine facilated transport in mitochondria | cytidine [cytoplasm] ⇌ cytidine [mitochondrion] | several | - | HGNC:11003 | -
DECDPtm: lipid, flip-flop intracellular transport | all trans Decaprenyl diphosphate [cytoplasm] ⇌ all trans Decaprenyl diphosphate [mitochondrion] | several | - | - | -
DGSNtm: deoyguanosine transport in mitochondria | 2'-deoxyguanosine [cytoplasm] ⇌ 2'-deoxyguanosine [mitochondrion] | several | - | - | -
D_LACtm: D-lactate transport, mitochondrial | H+ [cytoplasm] + (R)-lactate [cytoplasm] ⇌ H+ [mitochondrion] + (R)-lactate [mitochondrion] | several | - | HGNC:10922 | -
DNDPt31m: dCDP transport via ATP antiport | ATP(4-) [mitochondrion] + dCDP(3-) [cytoplasm] → ATP(4-) [cytoplasm] + dCDP(3-) [mitochondrion] | several | - | HGNC:14409 | -
PEFLIPm: phosphatidylethanolamine flippase | ATP(4-) [cytoplasm] + H2O [cytoplasm] + phosphatidylethanolamine [cytoplasm] → ADP(3-) [cytoplasm] + H+ [cytoplasm] + phosphatidylethanolamine [mitochondrion] + phosphate [cytoplasm] | several | - | HGNC:13531 or HGNC:13542 | -
ATPtm: ADP/ATP transporter, mitochondrial | ADP(3-) [cytoplasm] + ATP(4-) [mitochondrion] → ADP(3-) [mitochondrion] + ATP(4-) [cytoplasm] | several | 2.7.4.6 | HGNC:10990 or HGNC:10991 or HGNC:10992 | -
DNDPt30m: dCDP transport via ADP antiport | ADP(3-) [mitochondrion] + dCDP(3-) [cytoplasm] → ADP(3-) [cytoplasm] + dCDP(3-) [mitochondrion] | several | - | HGNC:14409 | -
PSFLIPm: phosphatidylserine flippase | ATP(4-) [cytoplasm] + H2O [cytoplasm] + phosphatidyl-L-serine(1-) [cytoplasm] → ADP(3-) [cytoplasm] + H+ [cytoplasm] + phosphate [cytoplasm] + phosphatidyl-L-serine(1-) [mitochondrion] | several | - | HGNC:13531 or HGNC:13542 | -
PE_HStm: phosphatidylethanolamine scramblase | phosphatidylethanolamine [cytoplasm] ⇌ phosphatidylethanolamine [mitochondrion] | several | - | - | -
FE2tm: iron (II) transport | iron(2+) [cytoplasm] + H+ [cytoplasm] → iron(2+) [mitochondrion] + H+ [mitochondrion] | several | - | - | -
FUMSO3tm: Fumarate:sulfite antiport, mitochondrial | fumarate(2-) [cytoplasm] + hydrogensulfite [mitochondrion] ⇌ fumarate(2-) [mitochondrion] + hydrogensulfite [cytoplasm] | several | - | HGNC:10980 | -
FUMtm: fumarate transport, mitochondrial | fumarate(2-) [cytoplasm] + phosphate [mitochondrion] ⇌ fumarate(2-) [mitochondrion] + phosphate [cytoplasm] | several | - | HGNC:10980 | -
r0822: Mitochondrial Carrier (MC) TCDB:2.A.29.2.2 | fumarate(2-) [cytoplasm] + (S)-malate(2-) [mitochondrion] ⇌ fumarate(2-) [mitochondrion] + (S)-malate(2-) [cytoplasm] | several | - | - | -
AKGMALtm: alpha-ketoglutarate/malate transporter | 2-oxoglutarate(2-) [mitochondrion] + (S)-malate(2-) [cytoplasm] ⇌ 2-oxoglutarate(2-) [cytoplasm] + (S)-malate(2-) [mitochondrion] | several | - | HGNC:10980 or HGNC:10981 | -
r2520: Mitochondrial Carrier (MC) TCDB:2.A.29.2.1 | 2-oxoglutarate(2-) [mitochondrion] + glutathionate(1-) [cytoplasm] ⇌ 2-oxoglutarate(2-) [cytoplasm] + glutathionate(1-) [mitochondrion] | several | - | HGNC:10981 | -
r0885: Mitochondrial Carrier (MC) TCDB:2.A.29.2.7 | glutathionate(1-) [cytoplasm] + phosphate [mitochondrion] ⇌ glutathionate(1-) [mitochondrion] + phosphate [cytoplasm] | several | - | HGNC:10980 | -
MALSO3tm: Malate:sulfite antiport, mitochondrial | (S)-malate(2-) [cytoplasm] + hydrogensulfite [mitochondrion] ⇌ (S)-malate(2-) [mitochondrion] + hydrogensulfite [cytoplasm] | several | - | HGNC:10980 | -
MALSO4tm: Malate:sulfate antiport, mitochondrial | (S)-malate(2-) [cytoplasm] + sulfate [mitochondrion] ⇌ (S)-malate(2-) [mitochondrion] + sulfate [cytoplasm] | several | - | HGNC:10980 | -
MALtm: malate transport, mitochondrial | (S)-malate(2-) [cytoplasm] + phosphate [mitochondrion] ⇌ (S)-malate(2-) [mitochondrion] + phosphate [cytoplasm] | several | - | HGNC:10980 | -
r0835: Mitochondrial Carrier (MC) TCDB:2.A.29.2.2 | malonic acid [cytoplasm] + sulfate [mitochondrion] ⇌ malonic acid [mitochondrion] + sulfate [cytoplasm] | several | - | HGNC:10980 | -
r0836: Mitochondrial Carrier (MC) TCDB:2.A.29.2.2 | malonic acid [cytoplasm] + hydrogensulfite [mitochondrion] ⇌ malonic acid [mitochondrion] + hydrogensulfite [cytoplasm] | several | - | HGNC:10980 | -
GLNtm: L-glutamine transport via electroneutral transporter | L-glutamine [cytoplasm] → L-glutamine [mitochondrion] | several | - | - | -
GLYCtm: glycerol transport | glycerol [cytoplasm] ⇌ glycerol [mitochondrion] | several | - | - | -
GLYtm: glycine passive transport to mitochondria | glycine [cytoplasm] ⇌ glycine [mitochondrion] | several | - | - | -
GSNtm: guanosine facilated transport in mitochondria | guanosine [cytoplasm] ⇌ guanosine [mitochondrion] | several | - | HGNC:11003 | -
H2O2tm: hydrogen peroxide mitochondrial transport | hydrogen peroxide [cytoplasm] → hydrogen peroxide [mitochondrion] | several | - | - | -
H2Otm: H2O transport, mitochondrial | H2O [cytoplasm] ⇌ H2O [mitochondrion] | several | - | HGNC:642 | -
HMGCOAtm: Hydroxymethylglutaryl-CoA reversible mitochondrial transport | (3S)-3-hydroxy-3-methylglutaryl-CoA [cytoplasm] ⇌ (3S)-3-hydroxy-3-methylglutaryl-CoA [mitochondrion] | several | - | - | -
Htm: Uncoupling protein | H+ [mitochondrial intermembrane space] → H+ [mitochondrion] | several | - | HGNC:10984 or HGNC:12517 or HGNC:12518 or HGNC:12519 or HGNC:21065 | -
INStm: inosine facilated transport in mitochondria | inosine [cytoplasm] ⇌ inosine [mitochondrion] | several | - | HGNC:11003 | -
NACASPtm: N-acetyl-L-aspartate transport (mitochondria to cytosol) | N-acetyl-L-aspartate(2-) [mitochondrion] → N-acetyl-L-aspartate(2-) [cytoplasm] | several | - | - | -
O2Stm: superoxide anion transport via diffusion (mitochondria) | superoxide [cytoplasm] ⇌ superoxide [mitochondrion] | several | - | - | -
O2tm: O2 transport (diffusion) | dioxygen [cytoplasm] ⇌ dioxygen [mitochondrion] | several | - | - | -
OCCOAtm: octanoyl(n-C8:0)-CoA transport | octanoyl-CoA(4-) [cytoplasm] → octanoyl-CoA(4-) [mitochondrion] | several | - | - | -
ORNt3m: ornithine mitochondrial transport via proton antiport | H+ [cytoplasm] + ornithine [mitochondrion] → H+ [mitochondrion] + ornithine [cytoplasm] | several | - | HGNC:10985 or HGNC:22921 | -
r0947: Mitochondrial Carrier (MC) TCDB:2.A.29.19.1 | L-citrulline [cytoplasm] + ornithine [mitochondrion] ⇌ L-citrulline [mitochondrion] + ornithine [cytoplasm] | several | - | HGNC:22921 | -
CITRtm: citrulline mitochondrial transport via proton antiport | L-citrulline [mitochondrion] ⇌ L-citrulline [cytoplasm] | several | - | HGNC:22921 or HGNC:10985 | -
PHEMEtm: Heme transport to cytosol | ferroheme b [mitochondrion] ⇌ ferroheme b [cytoplasm] | several | - | - | -
PIt2m: phosphate transporter, mitochondrial | H+ [cytoplasm] + phosphate [cytoplasm] → H+ [mitochondrion] + phosphate [mitochondrion] | several | - | HGNC:10989 | -
PROtm: L-proline transport, mitochondrial | L-proline [cytoplasm] ⇌ L-proline [mitochondrion] | several | - | - | -
r0911: Facilitated diffusion | L-glutamate(1-) [mitochondrion] + L-proline [cytoplasm] ⇌ L-glutamate(1-) [cytoplasm] + L-proline [mitochondrion] | several | - | - | -
ASPGLUm: aspartate-glutamate mitochondrial shuttle | L-aspartate(1-) [mitochondrion] + L-glutamate(1-) [cytoplasm] + H+ [mitochondrial intermembrane space] → L-aspartate(1-) [cytoplasm] + L-glutamate(1-) [mitochondrion] + H+ [mitochondrion] | several | - | HGNC:10982 or HGNC:10983 | -
3SALAASPm: cysteinesulfinate-aspartate mitochondrial shuttle | 3-sulfino-L-alanine(1-) [mitochondrion] + L-aspartate(1-) [cytoplasm] ⇌ 3-sulfino-L-alanine(1-) [cytoplasm] + L-aspartate(1-) [mitochondrion] | several | - | HGNC:10982 or HGNC:10983 | -
GLUt2m: L-glutamate reversible transport via proton symport, mitochondrial | L-glutamate(1-) [cytoplasm] + H+ [cytoplasm] → L-glutamate(1-) [mitochondrion] + H+ [mitochondrion] | several | - | HGNC:10982 or HGNC:10983 or HGNC:10988 or HGNC:19954 | -
THFtm: 5,6,7,8-Tetrahydrofolate transport, diffusion, mitochondrial | (6S)-5,6,7,8-tetrahydrofolate(2-) [cytoplasm] ⇌ (6S)-5,6,7,8-tetrahydrofolate(2-) [mitochondrion] | several | - | - | -
THYMDtm: thymd transport | thymidine [cytoplasm] ⇌ thymidine [mitochondrion] | several | - | HGNC:11003 | -
Uritm: uridine facilated transport in mitochondria | uridine [cytoplasm] ⇌ uridine [mitochondrion] | several | - | HGNC:11003 | -
VALt5m: Valine reversible mitochondrial transport | L-valine [cytoplasm] ⇌ L-valine [mitochondrion] | several | - | - | -
XOL27OHtm: 27 hydroxy cholesterol transport | 26-hydroxycholesterol [endoplasmic reticulum] ⇌ 26-hydroxycholesterol [mitochondrion] | several | - | - | -
XOLTRIOLtm: lipid, flip-flop intracellular transport | 5beta-cholestane-3alpha,7alpha,12alpha-triol [cytoplasm] ⇌ 5beta-cholestane-3alpha,7alpha,12alpha-triol [mitochondrion] | several | - | - | -
r0801: Mitochondrial Carrier (MC) TCDB:2.A.29.21.1 | GDP(3-) [mitochondrion] + GTP(4-) [cytoplasm] ⇌ GDP(3-) [cytoplasm] + GTP(4-) [mitochondrion] | several | - | HGNC:10992 | -
r0907: Active transport | 1,4-butanediammonium [mitochondrion] ⇌ 1,4-butanediammonium [cytoplasm] | several | - | - | -
r0926: Postulated transport reaction | 3-phosphonato-D-glycerate(3-) [mitochondrion] → 3-phosphonato-D-glycerate(3-) [cytoplasm] | several | - | - | -
r0950: Facilitated diffusion | dGMP(2-) [mitochondrion] → dGMP(2-) [cytoplasm] | several | - | - | -
r0962: Facilitated diffusion | folic acid [cytoplasm] → folic acid [mitochondrion] | several | - | - | -
r0973: Facilitated diffusion | pantetheine [mitochondrion] ⇌ pantetheine [cytoplasm] | several | - | - | -
r1020: Postulated transport reaction | 5beta-cholestane-3alpha,7alpha,26-triol [mitochondrion] ⇌ 5beta-cholestane-3alpha,7alpha,26-triol [cytoplasm] | several | - | - | -
r1078: Vesicular transport | L-tyrosine [cytoplasm] → L-tyrosine [mitochondrion] | several | - | - | -
r1117: Facilitated diffusion | dTMP(2-) [cytoplasm] ⇌ dTMP(2-) [mitochondrion] | several | - | - | -
r2403: Mitochondrial Carrier (MC) TCDB:2.A.29.19.1 | H+ [cytoplasm] + L-lysinium(1+) [cytoplasm] + ornithine [mitochondrion] → H+ [mitochondrion] + L-lysinium(1+) [mitochondrion] + ornithine [cytoplasm] | several | - | HGNC:22921 | -
r2404: Mitochondrial Carrier (MC) TCDB:2.A.29.19.1 | L-argininium(1+) [cytoplasm] + H+ [cytoplasm] + ornithine [mitochondrion] → L-argininium(1+) [mitochondrion] + H+ [mitochondrion] + ornithine [cytoplasm] | several | - | HGNC:22921 | -
r2472: Major Facilitator(MFS) TCDB:2.A.1.4.7 | sn-glycerol 3-phosphate(2-) [cytoplasm] + phosphate [mitochondrion] → sn-glycerol 3-phosphate(2-) [mitochondrion] + phosphate [cytoplasm] | several | - | HGNC:11024 | -
C4tmc: transport of bytyrylcarnitine into mitochondrial matrix | O-butanoylcarnitine [cytoplasm] ⇌ O-butanoylcarnitine [mitochondrion] | several | - | HGNC:1421 | -
3AIB_Dtm: transport of 3aib_D into mitochondria | (R)-3-aminoisobutyric acid [cytoplasm] ⇌ (R)-3-aminoisobutyric acid [mitochondrion] | several | - | - | -
PPItm: diphopshate transporter, mitochondrial | diphosphate(3-) [cytoplasm] ⇌ diphosphate(3-) [mitochondrion] | several | - | - | -
q10h2tc: transport of ubiquinol into cytosol | ubiquinol-10 [mitochondrion] ⇌ ubiquinol-10 [cytoplasm] | several | - | - | -
CRNtim: L-carnitine transport out of mitochondria via diffusion | (R)-carnitine [mitochondrion] → (R)-carnitine [cytoplasm] | several | - | HGNC:1421 | -
r1005: Facilitated diffusion | O-malonylcarnitine [mitochondrion] + (R)-carnitine [cytoplasm] ⇌ O-malonylcarnitine [cytoplasm] + (R)-carnitine [mitochondrion] | several | - | - | -
r2434: Mitochondrial Carrier (MC) TCDB:2.A.29.8.3 | O-octanoyl-L-carnitine [cytoplasm] + (R)-carnitine [mitochondrion] → O-octanoyl-L-carnitine [mitochondrion] + (R)-carnitine [cytoplasm] | several | - | HGNC:1421 | -
r2437: Mitochondrial Carrier (MC) TCDB:2.A.29.8.3 | (R)-carnitine [mitochondrion] + O-propanoylcarnitine [cytoplasm] → (R)-carnitine [cytoplasm] + O-propanoylcarnitine [mitochondrion] | several | - | HGNC:1421 | -
r2438: Mitochondrial Carrier (MC) TCDB:2.A.29.8.3 | O-butanoylcarnitine [cytoplasm] + (R)-carnitine [mitochondrion] → O-butanoylcarnitine [mitochondrion] + (R)-carnitine [cytoplasm] | several | - | HGNC:1421 | -
r1155: TCDB:2.A.1.13.5 TCDB:2.A.1.13.1 | 2-oxobutanoate [cytoplasm] + H+ [cytoplasm] → 2-oxobutanoate [mitochondrion] + H+ [mitochondrion] | several | - | HGNC:10922 or HGNC:10928 | -
r1454: TCDB:2.A.1.13.5 TCDB:2.A.1.13.1 | 2-oxobutanoate [mitochondrion] + H+ [cytoplasm] → 2-oxobutanoate [cytoplasm] + H+ [mitochondrion] | several | - | HGNC:10922 or HGNC:10928 | -

Genes: HGNC:10982, HGNC:10983, HGNC:10922, HGNC:1421, HGNC:11003, HGNC:10980, HGNC:10981, HGNC:20661, HGNC:10985, HGNC:22921, HGNC:10990, HGNC:10991, HGNC:10992, HGNC:14409, HGNC:10988, HGNC:19954, HGNC:642, HGNC:10984, HGNC:12517, HGNC:12518, HGNC:12519, HGNC:21065, HGNC:13531, HGNC:13542, HGNC:10989, HGNC:10928, HGNC:11024